Citrate cycle (TCA cycle) in Salmonella gallinarum (strain 287/91 / NCTC 13346)
Subsystem of Path2Models BMID000000140670, a genome-scale metabolic model of Salmonella gallinarum (strain 287/91 / NCTC 13346). It holds 26 reactions and 61 genes.
The model assigns no subsystems; reactions are grouped by the KEGG pathway of their KEGG reaction, so a group may be only a fragment of its pathway. Arrows are two-way because the pipeline did not curate directions.

- H(+) + oxalatosuccinate(3-) <-> CO(2) + 2-oxoglutarate in the intracellular. oxalosuccinate carboxy-lyase (2-oxoglutarate-forming) (EC 1.1.1.41, 1.1.1.42, 4.1.1.-), encoded by SG1883 or MetaCyc_GH9O_2273_MONOMER.
- 2 H(+) + 2-oxoglutarate + Thiamine diphosphate <-> CO(2) + 3-Carboxy-1-hydroxypropyl-ThPP in the intracellular. R00621 (EC 1.2.4.2), encoded by SG0719 or SG0156 or SG0720.
- [Dihydrolipoyllysine-residue succinyltransferase] S-succinyldihydrolipoyllysine + Thiamine diphosphate <-> 3-Carboxy-1-hydroxypropyl-ThPP + Enzyme N6-(lipoyl)lysine in the intracellular. R03316 (EC 1.2.4.2), encoded by SG0719 or SG0156 or SG0720.
- H(+) + [Dihydrolipoyllysine-residue acetyltransferase] S-acetyldihydrolipoyllysine + Thiamine diphosphate <-> 2-Hydroxyethyl-ThPP + Enzyme N6-(lipoyl)lysine in the intracellular. R03270 (EC 1.2.4.1), encoded by SG0154 or SG0155 or SG0156.
- H(+) + H(+) + pyruvate + Thiamine diphosphate <-> CO(2) + 2-Hydroxyethyl-ThPP in the intracellular. pyruvate:thiamin diphosphate acetaldehydetransferase (decarboxylating) (EC 1.2.4.1, 2.2.1.6, 4.1.1.1), encoded by SG0154 or SG0117 or SG0118 or SG3540 or SG3541 or SG3638 or SG3639 or SG0155 or SG0156 or MetaCyc_GH9O_188_MONOMER or MetaCyc_GH9O_2586_MONOMER.
- CO(2) + ADP + phosphoenolpyruvate <-> ATP + oxaloacetate in the intracellular. ATP:oxaloacetate carboxy-lyase (transphosphorylating;phosphoenolpyruvate-forming) (EC 4.1.1.49), encoded by SG3938 or SG3296 or MetaCyc_GH9O_4345_MONOMER or MetaCyc_GH9O_5094_MONOMER.
- H2O + acetyl-CoA(4-) + oxaloacetate <-> H(+) + CoA + citrate in the intracellular. acetyl-CoA:oxaloacetate C-acetyltransferase (thioester-hydrolysing) (EC 2.3.3.1, 2.3.3.3, 4.1.3.7), encoded by SG0713 or SG0063 or SG0064 or SG0065 or SG0625 or SG0626 or SG0627 or SG3014 or MetaCyc_GH9O_2799_MONOMER.
- H2O + cis-aconitate(3-) <-> citrate in the intracellular. citrate hydro-lyase (cis-aconitate-forming) (EC 4.2.1.3, 4.2.1.4), encoded by SG0160 or SG1402 or MetaCyc_GH9O_196_MONOMER or MetaCyc_GH9O_1536_MONOMER.
- CoA + citrate + ATP <-> acetyl-CoA(4-) + oxaloacetate + ADP + phosphate in the intracellular. acetyl-CoA:oxaloacetate C-acetyltransferase [(pro-S)-carboxymethyl-forming, ADP-phosphorylating] (EC 2.3.3.8, 4.1.3.6), encoded by SG0713 or SG0063 or SG0064 or SG0065 or SG0625 or SG0626 or SG0627 or SG3014.
- dihydrolipoylprotein + acetyl-CoA(4-) <-> CoA + [Dihydrolipoyllysine-residue acetyltransferase] S-acetyldihydrolipoyllysine in the intracellular. acetyl-CoA:enzyme N6-(dihydrolipoyl)lysine S-acetyltransferase (EC 2.3.1.12), encoded by SG0155 or SG0154 or SG0156.
- H(+) + CO(2) + reduced ferredoxin + acetyl-CoA(4-) <-> CoA + oxidized ferredoxin + pyruvate in the intracellular. pyruvate:ferredoxin 2-oxidoreductase (CoA-acetylating) (EC 1.2.7.-, 1.2.7.1), encoded by SG0154 or SG0155 or SG0156 or SG0824 or SG0915 or SG3138 or SG3303.
- 2 H(+) + CO(2) + 2 reduced ferredoxin + succinyl-CoA(5-) <-> CoA + 2 oxidized ferredoxin + 2-oxoglutarate in the intracellular. 2-oxoglutarate:ferredoxin oxidoreductase (decarboxylating) (EC 1.2.7.3), encoded by SG0156 or SG0719 or SG0720.
- NAD(+) + isocitrate(3-) <-> NADH(2-) + CO(2) + 2-oxoglutarate in the intracellular. Isocitrate:NAD+ oxidoreductase (decarboxylating) (EC 1.1.1.286, 1.1.1.41), encoded by SG1883.
- H(+) + oxaloacetate + GTP <-> CO(2) + GDP(2-) + phosphoenolpyruvate in the intracellular. GTP:oxaloacetate carboxy-lyase (adding GTP;phosphoenolpyruvate-forming) (EC 4.1.1.32), encoded by SG3296 or SG3938 or MetaCyc_GH9O_4345_MONOMER or MetaCyc_GH9O_5094_MONOMER.
- H(+) + CO(2) + phosphoenolpyruvate + IDP <-> ITP(3-) + oxaloacetate in the intracellular. ITP:oxaloacetate carboxy-lyase (adding ITP; phosphoenolpyruvate-forming) (EC 4.1.1.32, 4.1.1.49), encoded by SG3296 or SG3938.
- H(+) + phosphate + IDP + succinyl-CoA(5-) <-> CoA + succinate(2-) + ITP(3-) in the intracellular. Succinate:CoA ligase (IDP-forming) (EC 6.2.1.4), encoded by SG0721 or SG0722.
- ADP + phosphate + succinyl-CoA(5-) <-> CoA + succinate(2-) + ATP in the intracellular. Succinate:CoA ligase (ADP-forming) (EC 6.2.1.4, 6.2.1.5), encoded by SG0721 or SG0722.
- H(+) + CoA + succinate(2-) + GTP <-> GDP(2-) + phosphate + succinyl-CoA(5-) in the intracellular. Succinate:CoA ligase (GDP-forming) (EC 6.2.1.4), encoded by SG0721 or SG0722.
- dihydrolipoylprotein + succinyl-CoA(5-) <-> CoA + [Dihydrolipoyllysine-residue succinyltransferase] S-succinyldihydrolipoyllysine in the intracellular. succinyl-CoA:enzyme N6-(dihydrolipoyl)lysine S-succinyltransferase (EC 2.3.1.61), encoded by SG0720 or SG0156 or SG0719.
- succinate(2-) + Ubiquinone <-> Ubiquinol + fumarate(2-) in the intracellular. Succinate:ubiquinone oxidoreductase (EC 1.3.5.1), encoded by SG0715 or SG0716 or SG0717 or SG0718 or SG4183 or SG4184 or SG4185 or SG4186.
- H2O + fumarate(2-) <-> (S)-malate in the intracellular. (S)-malate hydro-lyase (fumarate-forming) (EC 4.2.1.2), encoded by SG0739 or SG0740 or SG1648 or SG1650 or MetaCyc_GH9O_1847_MONOMER or MetaCyc_GH9O_2758_MONOMER.
- H(+) + NADH(2-) + oxaloacetate <-> NAD(+) + (S)-malate in the intracellular. (S)-malate:NAD+ oxidoreductase (EC 1.1.1.299, 1.1.1.37, 1.1.1.38), encoded by SG3249.
- H(+) + NADH(2-) + Enzyme N6-(lipoyl)lysine <-> dihydrolipoylprotein + NAD(+) in the intracellular. enzyme N6-(dihydrolipoyl)lysine:NAD+ oxidoreductase (EC 1.8.1.4), encoded by SG0156 or SG0719 or SG0720 or SG0154 or SG0155.
- pyruvate + ATP + bicarbonate <-> H(+) + oxaloacetate + ADP + phosphate in the intracellular. Pyruvate:carbon-dioxide ligase (ADP-forming) (EC 6.4.1.1), encoded by SG0057 or SG0058 or SG0059 or SG0744 or SG0745 or SG3241 or SG3242 or SG3243.
- H(+) + oxalatosuccinate(3-) + NADPH <-> NADP(+) + isocitrate(3-) in the intracellular. Isocitrate:NADP+ oxidoreductase (EC 1.1.1.42), encoded by SG1883.
- H2O + cis-aconitate(3-) <-> isocitrate(3-) in the intracellular. isocitrate hydro-lyase (cis-aconitate-forming) (EC 4.2.1.3), encoded by SG0160 or SG1402.